Vitamin B6 metabolism in Bacteroidales bacterium UBA1232
Subsystem of 1950400.0 (lanl/friendlyNets), a genome-scale metabolic model of Bacteroidales bacterium UBA1232. It holds 9 reactions and 6 genes.
The model file names no subsystems; reactions are grouped by the subsystem or pathway that their identifiers have in BiGG, VMH, KEGG or MetaCyc, so a group may be only a fragment of its pathway.

1. NAD-dependent threonine 4-phosphate dehydrogenase, EC 1.1.1.262
   4-(Phosphonooxy)-threonine + NAD <-> 2-Amino-3-oxo-4-phosphonooxybutyrate + NADH + H+  (cytosol)
   Genes: MDA3822424.1

2. 4-phospho-D-erythronate:NAD+ 2-oxidoreductase, EC 1.1.1.290
   4-Phosphoerythronate + NAD <-> 2-Oxo-3-hydroxy-4-phosphobutanoate + NADH + H+  (cytosol)
   Genes: MDA3823150.1

3. O-Phospho-4-hydroxy-L-threonine:2-oxoglutarate aminotransferase, EC 2.6.1.52
   2-Oxoglutarate + 4-(Phosphonooxy)-threonine <-> L-Glutamate + 2-Oxo-3-hydroxy-4-phosphobutanoate  (cytosol)
   Genes: MDA3823593.1

4. ATP:pyridoxal 5'-phosphotransferase, EC 2.7.1.35
   Pyridoxal + ATP -> ADP + Pyridoxal phosphate + H+  (cytosol)
   Genes: MDA3824141.1

5. O-Phospho-4-hydroxy-L-threonine phospho-lyase (adding water), EC 4.2.3.1
   H2O + 4-(Phosphonooxy)-threonine -> 4-Hydroxy-L-threonine + Phosphate  (cytosol)
   Genes: MDA3823918.1

6. ATP:pyridoxine 5'-phosphotransferase, EC 2.7.1.-, 2.7.1.35
   Pyridoxol + ATP -> Pyridoxine phosphate + ADP + H+  (cytosol)
   Genes: MDA3824141.1

7. Pyridoxine 5-phosphate:oxygen oxidoreductase (deaminating), EC 1.4.3.5
   O2 + Pyridoxine phosphate -> Pyridoxal phosphate + H2O2  (cytosol)
   Genes: MDA3821860.1

8. ATP:pyridoxal 5'-phosphotransferase, EC 2.7.1.35
   PM + ATP -> ADP + H+ + Pyridoxamine phosphate  (cytosol)
   Genes: MDA3824141.1

9. Pyridoxamine-5'-phosphate:oxygen oxidoreductase (deaminating), EC 1.4.3.5
   Pyridoxamine phosphate + H2O + O2 -> Pyridoxal phosphate + NH3 + H2O2  (cytosol)
   Genes: MDA3821860.1